AGORA2 Clostridium sp DL VIII: Terpenoid backbone biosynthesis
Organism: Clostridium sp DL VIII
14 reactions and 11 genes.

- Glyceraldehyde 3-phosphate + proton + Pyruvate => Carbon dioxide + 1-deoxy-D-xylulose 5-phosphate in the cytosol. 1-deoxy-D-xylulose 5-phosphate synthase (EC 4.1.3.37), encoded by CDLVIII_RS15605.
- 1-deoxy-D-xylulose 5-phosphate + proton + Nicotinamide adenine dinucleotide phosphate - reduced <=> 2-C-methyl-D-erythritol 4-phosphate + Nicotinamide adenine dinucleotide phosphate in the cytosol. 1-deoxy-D-xylulose reductoisomerase, reversible (EC 1.1.1.267), encoded by CDLVIII_RS09150.
- 2-C-methyl-D-erythritol 4-phosphate + CTP + proton => 4-(cytidine 5-diphospho)-2-C-methyl-D-erythritol + Diphosphate in the cytosol. 2-C-methyl-D-erythritol 4-phosphate cytidylyltransferase (EC 2.7.7.60), encoded by CDLVIII_RS27575 or CDLVIII_RS02020.
- 4-(cytidine 5-diphospho)-2-C-methyl-D-erythritol + ATP => 2-phospho-4-(cytidine 5-diphospho)-2-C-methyl-D-erythritol + ADP + proton in the cytosol. 4-(cytidine 5-diphospho)-2-C-methyl-D-erythritol kinase (EC 2.7.1.148), encoded by CDLVIII_RS03800.
- 2-phospho-4-(cytidine 5-diphospho)-2-C-methyl-D-erythritol => 2-C-methyl-D-erythritol 2,4-cyclodiphosphate + CMP in the cytosol. 2-C-methyl-D-erythritol 2,4-cyclodiphosphate synthase (EC 4.6.1.12), encoded by CDLVIII_RS03075.
- 2-C-methyl-D-erythritol 2,4-cyclodiphosphate + Nicotinamide adenine dinucleotide - reduced => 1-hydroxy-2-methyl-2-(E)-butenyl 4-diphosphate + Water + Nicotinamide adenine dinucleotide in the cytosol. 2C-methyl-D-erythritol 2,4 cyclodiphosphate dehydratase (EC 1.17.7.1), encoded by CDLVIII_RS11655 or CDLVIII_RS09160.
- 1-hydroxy-2-methyl-2-(E)-butenyl 4-diphosphate + proton + Nicotinamide adenine dinucleotide - reduced => Dimethylallyl diphosphate + Water + Nicotinamide adenine dinucleotide in the cytosol. 1-hydroxy-2-methyl-2-(E)-butenyl 4-diphosphate reductase (dmpp) (EC 1.17.1.2), encoded by CDLVIII_RS17005.
- 1-hydroxy-2-methyl-2-(E)-butenyl 4-diphosphate + proton + Nicotinamide adenine dinucleotide phosphate - reduced <=> Dimethylallyl diphosphate + Water + Nicotinamide adenine dinucleotide phosphate in the cytosol. 4-hydroxy-3-methylbut-2-enyl diphosphate reductase (NADP), reversible (EC 1.17.1.2), encoded by CDLVIII_RS17005.
- 1-hydroxy-2-methyl-2-(E)-butenyl 4-diphosphate + proton + Nicotinamide adenine dinucleotide - reduced => Water + Isopentenyl diphosphate + Nicotinamide adenine dinucleotide in the cytosol. 1-hydroxy-2-methyl-2-(E)-butenyl 4-diphosphate reductase (ipdp) (EC 1.17.1.2), encoded by CDLVIII_RS17005.
- 2-trans,6-trans,10-trans-geranylgeranyl diphosphate(3-) + Isopentenyl diphosphate => all-trans-Pentaprenyl diphosphate + Diphosphate in the cytosol. geranylgeranyltranstransferase (EC 2.5.1.81), encoded by CDLVIII_RS22165 or CDLVIII_RS13730.
- Isopentenyl diphosphate + all-trans-Pentaprenyl diphosphate => all-trans-Hexaprenyl diphosphate + Diphosphate in the cytosol. trans-pentaprenyltranstransferase (EC 2.5.1.90), encoded by CDLVIII_RS22165 or CDLVIII_RS13730.
- all-trans-Hexaprenyl diphosphate + Isopentenyl diphosphate => all-trans-Heptaprenyl diphosphate + Diphosphate in the cytosol. trans-hexaprenyltranstransferase (EC 2.5.1.30), encoded by CDLVIII_RS22165 and CDLVIII_RS13730.
- all-trans-Heptaprenyl diphosphate + Isopentenyl diphosphate => all-trans-Octaprenyl diphosphate + Diphosphate in the cytosol. all-trans-Heptaprenyltransferase (EC 2.5.1.90), no gene assigned.
- 1-hydroxy-2-methyl-2-(E)-butenyl 4-diphosphate + proton + Nicotinamide adenine dinucleotide phosphate - reduced => Water + Isopentenyl diphosphate + Nicotinamide adenine dinucleotide phosphate in the cytosol. isopentenyl-diphosphateNAD(P)+ oxidoreductase (EC 1.17.1.2), encoded by CDLVIII_RS17005.

Genes: CDLVIII_RS03800, CDLVIII_RS17005, CDLVIII_RS09150, CDLVIII_RS15605, CDLVIII_RS22165, CDLVIII_RS13730, CDLVIII_RS11655, CDLVIII_RS09160, CDLVIII_RS03075, CDLVIII_RS27575, CDLVIII_RS02020